Reactions with no subsystem in Saccharomyces cerevisiae S288C (part 8 of 16)
Subsystem of Model Exported from COBRA Toolbox (BrunoAGSa/Optimisation-of-curcumin-production-using-an-engineered-Saccharomyces-cerevisiae-model), a genome-scale metabolic model of Saccharomyces cerevisiae S288C. It holds 3335 reactions and 917 genes.

reaction | equation | compartment | EC | gene rule | PMID
phosphatidate (1-18:1, 2-16:1) transport, ER membrane-Golgi membrane | phosphatidate (1-18:1, 2-16:1) <=> phosphatidate (1-18:1, 2-16:1) [Golgi membrane] | cytoplasm | - | - | -
PA phosphatase (1-18:1, 2-16:1), Golgi membrane | H2O [Golgi membrane] + phosphatidate (1-18:1, 2-16:1) [Golgi membrane] => phosphate [Golgi membrane] + diglyceride (1-18:1, 2-16:1) [Golgi membrane] | cytoplasm | - | LPP1 | -
phosphate transport, cytoplasm-Golgi membrane | phosphate <=> phosphate [Golgi membrane] | cytoplasm | - | - | -
diglyceride (1-18:1, 2-16:1) transport, ER membrane-Golgi membrane | diglyceride (1-18:1, 2-16:1) <=> diglyceride (1-18:1, 2-16:1) [Golgi membrane] | cytoplasm | - | - | -
PA kinase (1-18:1, 2-16:1), Golgi membrane | phosphatidate (1-18:1, 2-16:1) [Golgi membrane] + ATP [Golgi membrane] <=> ADP [Golgi membrane] + 1,2-diacylglycerol 3-diphosphate (1-18:1, 2-16:1) [Golgi membrane] | cytoplasm | - | - | -
DGPP phosphatase (1-18:1, 2-16:1), Golgi membrane | H2O [Golgi membrane] + 1,2-diacylglycerol 3-diphosphate (1-18:1, 2-16:1) [Golgi membrane] => phosphate [Golgi membrane] + phosphatidate (1-18:1, 2-16:1) [Golgi membrane] + H+ [Golgi membrane] | cytoplasm | - | LPP1 | -
PS decarboxylase (1-16:0, 2-16:1), Golgi membrane | phosphatidyl-L-serine (1-16:0, 2-16:1) [Golgi membrane] + H+ [Golgi membrane] => carbon dioxide [Golgi membrane] + phosphatidylethanolamine (1-16:0, 2-16:1) [Golgi membrane] | cytoplasm | - | PSD2 | -
carbon dioxide transport, cytoplasm-Golgi membrane | CO2 <=> carbon dioxide [Golgi membrane] | cytoplasm | - | - | -
phosphatidylethanolamine (1-16:0, 2-16:1) transport, Golgi membrane-ER membrane | phosphatidylethanolamine (1-16:0, 2-16:1) [Golgi membrane] <=> phosphatidylethanolamine (1-16:0, 2-16:1) | cytoplasm | - | - | -
PE methyltransferase (1-16:0, 2-16:1), ER membrane | phosphatidylethanolamine (1-16:0, 2-16:1) + S-adenosyl-L-methionine => H+ + S-adenosyl-L-homocysteine + phosphatidyl-N-methylethanolamine (1-16:0, 2-16:1) | cytoplasm | - | CHO2 or OPI3 | -
phosphatidyl-N-methylethanolamine methyltransferase (1-16:0, 2-16:1), ER membrane | S-adenosyl-L-methionine + phosphatidyl-N-methylethanolamine (1-16:0, 2-16:1) => H+ + S-adenosyl-L-homocysteine + phosphatidyl-N,N-dimethylethanolamine (1-16:0, 2-16:1) | cytoplasm | - | OPI3 | -
phosphatidyl-N,N-dimethylethanolamine methyltransferase (1-16:0, 2-16:1), ER membrane | S-adenosyl-L-methionine + phosphatidyl-N,N-dimethylethanolamine (1-16:0, 2-16:1) => H+ + S-adenosyl-L-homocysteine + phosphatidylcholine (1-16:0, 2-16:1) | cytoplasm | - | OPI3 | -
isa phosphatidylcholine for PC (1-16:0, 2-16:1) | phosphatidylcholine (1-16:0, 2-16:1) => 0.666667 phosphatidylcholine | cytoplasm | - | - | -
phosphatidylcholine (1-16:0, 2-16:1) transport, ER membrane-lipid particle | phosphatidylcholine (1-16:0, 2-16:1) (s_3207) <=> phosphatidylcholine (1-16:0, 2-16:1) (s_3693) | cytoplasm | - | - | -
PC phospholipase A2 (1-16:0, 2-16:1), lipid particle | H2O + phosphatidylcholine (1-16:0, 2-16:1) => H+ + palmitoleate + 1-acylglycerophosphocholine (16:0) | cytoplasm | - | TGL4 | -
1-acylglycerophosphocholine (16:0) transport, ER membrane-lipid particle | 1-acylglycerophosphocholine (16:0) (s_3428) <=> 1-acylglycerophosphocholine (16:0) (s_3694) | cytoplasm | - | - | -
phosphatidylcholine (1-16:0, 2-16:1) transport, ER membrane-cell envelope | phosphatidylcholine (1-16:0, 2-16:1) (s_3207) <=> phosphatidylcholine (1-16:0, 2-16:1) (s_3448) | cytoplasm | - | - | -
PC phospholipase B (1-16:0, 2-16:1), cell envelope | phosphatidylcholine (1-16:0, 2-16:1) + H2O => H+ + 1-acylglycerophosphocholine (16:0) + palmitoleate | cytoplasm | - | PLB1 | -
LPC phospholipase B (16:0), cell envelope | H2O + 1-acylglycerophosphocholine (16:0) => H+ + sn-glycero-3-phosphocholine + palmitate | cytoplasm | - | PLB1 | -
palmitate transport, cell envelope-cytoplasm | palmitate (s_3463) <=> palmitate (s_1286) | cytoplasm | - | - | -
hexadecanoate (n-C16:0) transport | palmitate (s_1288) <=> palmitate (s_1286) | cytoplasm | - | - | -
palmitate transport, cytoplasm-ER membrane | palmitate (s_1286) <=> palmitate (s_2836) | cytoplasm | - | - | -
fatty-acid--CoA ligase (hexadecanoate), ER membrane | CoA + ATP + palmitate <=> palmitoyl-CoA + AMP + diphosphate | cytoplasm | - | FAA4 or FAA1 | -
elongase II (3-oxooctadecanoyl-CoA) | malonyl-CoA + H+ + palmitoyl-CoA => CO2 + CoA + 3-oxooctadecanoyl-CoA | cytoplasm | - | ELO2 | -
B-ketoacyl-CoA reductase (3-hydroxyoctadecanoyl-CoA) | H+ + 3-oxooctadecanoyl-CoA + NADPH => NADP(+) + 3-hydroxyoctadecanoyl-CoA | cytoplasm | - | IFA38 | -
B-hydroxyacyl-CoA dehydratase (trans-octadec-2-enoyl-CoA) | 3-hydroxyoctadecanoyl-CoA <=> H2O + trans-octadec-2-enoyl-CoA | cytoplasm | - | PHS1 | -
trans-2-enoyl-CoA reductase (n-C18:0CoA) | H+ + NADPH + trans-octadec-2-enoyl-CoA => stearoyl-CoA + NADP(+) | cytoplasm | - | TSC13 | -
glycerol-3-phosphate acyltransferase (18:0), ER membrane | stearoyl-CoA + glycerol 3-phosphate => CoA + 1-acyl-sn-glycerol 3-phosphate (18:0) | cytoplasm | - | GPT2 | -
1-acyl-sn-glycerol-3-phosphate acyltransferase (1-18:0, 2-16:1), ER membrane | palmitoleoyl-CoA + 1-acyl-sn-glycerol 3-phosphate (18:0) => CoA + phosphatidate (1-18:0, 2-16:1) | cytoplasm | - | ALE1 | -
PA phosphatase (1-18:0, 2-16:1), ER membrane | H2O + phosphatidate (1-18:0, 2-16:1) => phosphate + diglyceride (1-18:0, 2-16:1) | cytoplasm | - | PAH1 | -
diacylglycerol acyltransferase (1-18:0, 2-16:1, 3-16:0), ER membrane | palmitoyl-CoA + diglyceride (1-18:0, 2-16:1) => CoA + triglyceride (1-18:0, 2-16:1, 3-16:0) | cytoplasm | - | ARE1 or ARE2 or DGA1 | -
isa triglyceride for TAG (1-18:0, 2-16:1, 3-16:0) | triglyceride (1-18:0, 2-16:1, 3-16:0) => 0.654321 triglyceride | cytoplasm | - | - | -
diacylglycerol acyltransferase (1-18:0, 2-16:1, 3-16:1), ER membrane | palmitoleoyl-CoA + diglyceride (1-18:0, 2-16:1) => CoA + triglyceride (1-18:0, 2-16:1, 3-16:1) | cytoplasm | - | ARE1 or ARE2 or DGA1 | -
diacylglycerol acyltransferase (1-18:0, 2-16:1, 3-18:0), ER membrane | stearoyl-CoA + diglyceride (1-18:0, 2-16:1) => CoA + triglyceride (1-18:0, 2-16:1, 3-18:0) | cytoplasm | - | ARE1 or ARE2 or DGA1 | -
isa triglyceride for TAG (1-18:0, 2-16:1, 3-18:0) | triglyceride (1-18:0, 2-16:1, 3-18:0) => 0.679012 triglyceride | cytoplasm | - | - | -
diacylglycerol acyltransferase (1-18:0, 2-16:1, 3-18:1), ER membrane | oleoyl-CoA + diglyceride (1-18:0, 2-16:1) => CoA + triglyceride (1-18:0, 2-16:1, 3-18:1) | cytoplasm | - | ARE1 or ARE2 or DGA1 | -
DAG kinase (1-18:0, 2-16:1), ER membrane | diglyceride (1-18:0, 2-16:1) + CTP => H+ + phosphatidate (1-18:0, 2-16:1) + CDP | cytoplasm | - | DGK1 | -
CDP-diacylglycerol synthase (1-18:0, 2-16:1), ER membrane | H+ + phosphatidate (1-18:0, 2-16:1) + CTP <=> diphosphate + CDP-diacylglycerol (1-18:0, 2-16:1) | cytoplasm | - | CDS1 | -
PS synthase (1-18:0, 2-16:1), ER membrane | CDP-diacylglycerol (1-18:0, 2-16:1) + L-serine => H+ + CMP + phosphatidyl-L-serine (1-18:0, 2-16:1) | cytoplasm | - | CHO1 | -
isa phosphatidyl-L-serine for PS (1-18:0, 2-16:1) | phosphatidyl-L-serine (1-18:0, 2-16:1) => 0.689655 phosphatidyl-L-serine | cytoplasm | - | - | -
phosphatidyl-L-serine (1-18:0, 2-16:1) transport, ER membrane-mitochondrial membrane | phosphatidyl-L-serine (1-18:0, 2-16:1) (s_3111) <=> phosphatidyl-L-serine (1-18:0, 2-16:1) (s_3133) | cytoplasm | - | - | -
PS decarboxylase (1-18:0, 2-16:1), mitochondrial membrane | H+ + phosphatidyl-L-serine (1-18:0, 2-16:1) => CO2 + phosphatidylethanolamine (1-18:0, 2-16:1) | cytoplasm | - | PSD1 | -
phosphatidylethanolamine (1-18:0, 2-16:1) transport, mitochondrial membrane-ER membrane | phosphatidylethanolamine (1-18:0, 2-16:1) (s_3134) <=> phosphatidylethanolamine (1-18:0, 2-16:1) (s_3187) | cytoplasm | - | - | -
PE methyltransferase (1-18:0, 2-16:1), ER membrane | S-adenosyl-L-methionine + phosphatidylethanolamine (1-18:0, 2-16:1) => H+ + S-adenosyl-L-homocysteine + phosphatidyl-N-methylethanolamine (1-18:0, 2-16:1) | cytoplasm | - | CHO2 or OPI3 | -
phosphatidyl-N-methylethanolamine methyltransferase (1-18:0, 2-16:1), ER membrane | S-adenosyl-L-methionine + phosphatidyl-N-methylethanolamine (1-18:0, 2-16:1) => H+ + S-adenosyl-L-homocysteine + phosphatidyl-N,N-dimethylethanolamine (1-18:0, 2-16:1) | cytoplasm | - | OPI3 | -
phosphatidyl-N,N-dimethylethanolamine methyltransferase (1-18:0, 2-16:1), ER membrane | S-adenosyl-L-methionine + phosphatidyl-N,N-dimethylethanolamine (1-18:0, 2-16:1) => H+ + S-adenosyl-L-homocysteine + phosphatidylcholine (1-18:0, 2-16:1) | cytoplasm | - | OPI3 | -
PC phospholipase B (1-18:0, 2-16:1), ER membrane | H2O + phosphatidylcholine (1-18:0, 2-16:1) => H+ + palmitoleate + 1-acylglycerophosphocholine (18:0) | cytoplasm | - | NTE1 | -
1-acylglycerophosphocholine (18:0) transport, ER membrane-lipid particle | 1-acylglycerophosphocholine (18:0) (s_3430) <=> 1-acylglycerophosphocholine (18:0) (s_3698) | cytoplasm | - | - | -
isa phosphatidylcholine for PC (1-18:0, 2-16:1) | phosphatidylcholine (1-18:0, 2-16:1) => 0.7 phosphatidylcholine | cytoplasm | - | - | -
phosphatidylcholine (1-18:0, 2-16:1) transport, ER membrane-lipid particle | phosphatidylcholine (1-18:0, 2-16:1) (s_3209) <=> phosphatidylcholine (1-18:0, 2-16:1) (s_3697) | cytoplasm | - | - | -
PC phospholipase A2 (1-18:0, 2-16:1), lipid particle | H2O + phosphatidylcholine (1-18:0, 2-16:1) => H+ + palmitoleate + 1-acylglycerophosphocholine (18:0) | cytoplasm | - | TGL4 | -
phosphatidylcholine (1-18:0, 2-16:1) transport, ER membrane-cell envelope | phosphatidylcholine (1-18:0, 2-16:1) (s_3209) <=> phosphatidylcholine (1-18:0, 2-16:1) (s_3454) | cytoplasm | - | - | -
PC phospholipase B (1-18:0, 2-16:1), cell envelope | H2O + phosphatidylcholine (1-18:0, 2-16:1) => H+ + palmitoleate + 1-acylglycerophosphocholine (18:0) | cytoplasm | - | PLB1 | -
LPC phospholipase B (18:0), cell envelope | H2O + 1-acylglycerophosphocholine (18:0) => H+ + sn-glycero-3-phosphocholine + stearate | cytoplasm | - | PLB1 | -
PC phospholipase D (1-18:0, 2-16:1), cell envelope | H2O + phosphatidylcholine (1-18:0, 2-16:1) => choline + H+ + phosphatidate (1-18:0, 2-16:1) | cytoplasm | - | SPO14 | -
phosphatidate (1-18:0, 2-16:1) transport, cell envelope-ER membrane | phosphatidate (1-18:0, 2-16:1) (s_3529) <=> phosphatidate (1-18:0, 2-16:1) (s_2958) | cytoplasm | - | - | -
phosphatidate (1-18:0, 2-16:1) transport, ER membrane-mitochondrial membrane | phosphatidate (1-18:0, 2-16:1) (s_2958) <=> phosphatidate (1-18:0, 2-16:1) (s_3099) | cytoplasm | - | - | -
CDP-diacylglycerol synthase (1-18:0, 2-16:1), mitochondrial membrane | CTP + H+ + phosphatidate (1-18:0, 2-16:1) <=> diphosphate + CDP-diacylglycerol (1-18:0, 2-16:1) | cytoplasm | - | CDS1 | -
CL synthase (1-18:0, 2-16:1, 3-16:0, 4-16:1), mitochondrial membrane | CDP-diacylglycerol (1-18:0, 2-16:1) + phosphatidylglycerol (1-16:0, 2-16:1) => H+ + CMP + cardiolipin (1-18:0, 2-16:1, 3-16:0, 4-16:1) | cytoplasm | - | CRD1 | -
CL (1-18:0, 2-16:1, 3-16:0, 4-16:1) phospholipase (1-position), mitochondrial membrane | H2O + cardiolipin (1-18:0, 2-16:1, 3-16:0, 4-16:1) => H+ + monolysocardiolipin (2-16:1, 3-16:0, 4-16:1) + stearate | cytoplasm | - | CLD1 | -
CL (1-18:0, 2-16:1, 3-16:0, 4-16:1) phospholipase (3-position), mitochondrial membrane | H2O + cardiolipin (1-18:0, 2-16:1, 3-16:0, 4-16:1) => H+ + palmitate + monolysocardiolipin (1-18:0, 2-16:1, 4-16:1) | cytoplasm | - | CLD1 | -
phosphatidate (1-18:0, 2-16:1) transport, ER membrane-Golgi membrane | phosphatidate (1-18:0, 2-16:1) <=> phosphatidate (1-18:0, 2-16:1) [Golgi membrane] | cytoplasm | - | - | -
PA phosphatase (1-18:0, 2-16:1), Golgi membrane | H2O [Golgi membrane] + phosphatidate (1-18:0, 2-16:1) [Golgi membrane] => phosphate [Golgi membrane] + diglyceride (1-18:0, 2-16:1) [Golgi membrane] | cytoplasm | - | LPP1 | -
diglyceride (1-18:0, 2-16:1) transport, ER membrane-Golgi membrane | diglyceride (1-18:0, 2-16:1) <=> diglyceride (1-18:0, 2-16:1) [Golgi membrane] | cytoplasm | - | - | -
PA kinase (1-18:0, 2-16:1), Golgi membrane | phosphatidate (1-18:0, 2-16:1) [Golgi membrane] + ATP [Golgi membrane] <=> ADP [Golgi membrane] + 1,2-diacylglycerol 3-diphosphate (1-18:0, 2-16:1) [Golgi membrane] | cytoplasm | - | - | -
DGPP phosphatase (1-18:0, 2-16:1), Golgi membrane | H2O [Golgi membrane] + 1,2-diacylglycerol 3-diphosphate (1-18:0, 2-16:1) [Golgi membrane] => phosphate [Golgi membrane] + phosphatidate (1-18:0, 2-16:1) [Golgi membrane] + H+ [Golgi membrane] | cytoplasm | - | LPP1 | -
PS decarboxylase (1-16:1, 2-16:1), Golgi membrane | H+ [Golgi membrane] + phosphatidyl-L-serine (1-16:1, 2-16:1) [Golgi membrane] => carbon dioxide [Golgi membrane] + phosphatidylethanolamine (1-16:1, 2-16:1) [Golgi membrane] | cytoplasm | - | PSD2 | -
phosphatidylethanolamine (1-16:1, 2-16:1) transport, Golgi membrane-ER membrane | phosphatidylethanolamine (1-16:1, 2-16:1) [Golgi membrane] <=> phosphatidylethanolamine (1-16:1, 2-16:1) | cytoplasm | - | - | -
isa phosphatidylethanolamine for PE (1-16:1, 2-16:1) | phosphatidylethanolamine (1-16:1, 2-16:1) => 0.649123 phosphatidylethanolamine | cytoplasm | - | - | -
phosphatidylethanolamine transport, ER membrane-cytoplasm | phosphatidylethanolamine (s_3712) <=> phosphatidylethanolamine (s_1351) | cytoplasm | - | - | -
phosphatidylethanolamine (1-16:1, 2-16:1) transport, ER membrane-lipid particle | phosphatidylethanolamine (1-16:1, 2-16:1) (s_3185) <=> phosphatidylethanolamine (1-16:1, 2-16:1) (s_3706) | cytoplasm | - | - | -
PE phospholipase A2 (1-16:1, 2-16:1), lipid particle | H2O + phosphatidylethanolamine (1-16:1, 2-16:1) => H+ + palmitoleate + 1-acylglycerophosphoethanolamine (16:1) | cytoplasm | - | TGL4 | -
lysoPE (1-16:1) oleoyl-CoA acyltransferase, lipid particle | oleoyl-CoA + 1-acylglycerophosphoethanolamine (16:1) => CoA + phosphatidylethanolamine (1-16:1, 2-18:1) | cytoplasm | - | TGL3 | -
PE phospholipase A2 (1-16:1, 2-18:1), lipid particle | H2O + phosphatidylethanolamine (1-16:1, 2-18:1) => H+ + oleate + 1-acylglycerophosphoethanolamine (16:1) | cytoplasm | - | TGL4 | -
1-acylglycerophosphoethanolamine (16:1) transport, ER membrane-lipid particle | 1-acylglycerophosphoethanolamine (16:1) (s_3425) <=> 1-acylglycerophosphoethanolamine (16:1) (s_3687) | cytoplasm | - | - | -
phosphatidylethanolamine (1-16:1, 2-18:1) transport, ER membrane-lipid particle | phosphatidylethanolamine (1-16:1, 2-18:1) (s_3193) <=> phosphatidylethanolamine (1-16:1, 2-18:1) (s_3688) | cytoplasm | - | - | -
phosphatidylethanolamine (1-16:1, 2-16:1) transport, vacuolar membrane-ER membrane | phosphatidylethanolamine (1-16:1, 2-16:1) (s_3168) <=> phosphatidylethanolamine (1-16:1, 2-16:1) (s_3185) | cytoplasm | - | - | -
phosphatidylethanolamine (1-16:1, 2-16:1) transport, ER membrane-cell envelope | phosphatidylethanolamine (1-16:1, 2-16:1) (s_3185) <=> phosphatidylethanolamine (1-16:1, 2-16:1) (s_3467) | cytoplasm | - | - | -
PE phospholipase B (1-16:1, 2-16:1), cell envelope | H2O + phosphatidylethanolamine (1-16:1, 2-16:1) => H+ + palmitoleate + 1-acylglycerophosphoethanolamine (16:1) | cytoplasm | - | PLB2 or PLB1 | -
LPE phospholipase B (16:1), cell envelope | H2O + 1-acylglycerophosphoethanolamine (16:1) => H+ + palmitoleate + sn-glycero-3-phosphoethanolamine | cytoplasm | - | PLB2 or PLB1 | -
PS decarboxylase (1-18:0, 2-16:1), Golgi membrane | H+ [Golgi membrane] + phosphatidyl-L-serine (1-18:0, 2-16:1) [Golgi membrane] => carbon dioxide [Golgi membrane] + phosphatidylethanolamine (1-18:0, 2-16:1) [Golgi membrane] | cytoplasm | - | PSD2 | -
phosphatidylethanolamine (1-18:0, 2-16:1) transport, Golgi membrane-ER membrane | phosphatidylethanolamine (1-18:0, 2-16:1) [Golgi membrane] <=> phosphatidylethanolamine (1-18:0, 2-16:1) | cytoplasm | - | - | -
isa phosphatidylethanolamine for PE (1-18:0, 2-16:1) | phosphatidylethanolamine (1-18:0, 2-16:1) => 0.684211 phosphatidylethanolamine | cytoplasm | - | - | -
phosphatidylethanolamine (1-18:0, 2-16:1) transport, ER membrane-lipid particle | phosphatidylethanolamine (1-18:0, 2-16:1) (s_3187) <=> phosphatidylethanolamine (1-18:0, 2-16:1) (s_3707) | cytoplasm | - | - | -
PE phospholipase A2 (1-18:0, 2-16:1), lipid particle | H2O + phosphatidylethanolamine (1-18:0, 2-16:1) => H+ + palmitoleate + 1-acylglycerophosphoethanolamine (18:0) | cytoplasm | - | TGL4 | -
lysoPE (1-18:0) oleoyl-CoA acyltransferase, lipid particle | oleoyl-CoA + 1-acylglycerophosphoethanolamine (18:0) => CoA + phosphatidylethanolamine (1-18:0, 2-18:1) | cytoplasm | - | TGL3 | -
PE phospholipase A2 (1-18:0, 2-18:1), lipid particle | H2O + phosphatidylethanolamine (1-18:0, 2-18:1) => H+ + oleate + 1-acylglycerophosphoethanolamine (18:0) | cytoplasm | - | TGL4 | -
1-acylglycerophosphoethanolamine (18:0) transport, ER membrane-lipid particle | 1-acylglycerophosphoethanolamine (18:0) (s_3426) <=> 1-acylglycerophosphoethanolamine (18:0) (s_3689) | cytoplasm | - | - | -
phosphatidylethanolamine (1-18:0, 2-18:1) transport, ER membrane-lipid particle | phosphatidylethanolamine (1-18:0, 2-18:1) (s_3195) <=> phosphatidylethanolamine (1-18:0, 2-18:1) (s_3690) | cytoplasm | - | - | -
phosphatidylethanolamine (1-18:0, 2-16:1) transport, vacuolar membrane-ER membrane | phosphatidylethanolamine (1-18:0, 2-16:1) (s_3170) <=> phosphatidylethanolamine (1-18:0, 2-16:1) (s_3187) | cytoplasm | - | - | -
phosphatidylethanolamine (1-18:0, 2-16:1) transport, ER membrane-cell envelope | phosphatidylethanolamine (1-18:0, 2-16:1) (s_3187) <=> phosphatidylethanolamine (1-18:0, 2-16:1) (s_3469) | cytoplasm | - | - | -
PE phospholipase B (1-18:0, 2-16:1), cell envelope | H2O + phosphatidylethanolamine (1-18:0, 2-16:1) => H+ + palmitoleate + 1-acylglycerophosphoethanolamine (18:0) | cytoplasm | - | PLB2 or PLB1 | -
LPE phospholipase B (18:0), cell envelope | H2O + 1-acylglycerophosphoethanolamine (18:0) => H+ + stearate + sn-glycero-3-phosphoethanolamine | cytoplasm | - | PLB2 or PLB1 | -
PS decarboxylase (1-18:1, 2-16:1), Golgi membrane | H+ [Golgi membrane] + phosphatidyl-L-serine (1-18:1, 2-16:1) [Golgi membrane] => carbon dioxide [Golgi membrane] + phosphatidylethanolamine (1-18:1, 2-16:1) [Golgi membrane] | cytoplasm | - | PSD2 | -
phosphatidylethanolamine (1-18:1, 2-16:1) transport, Golgi membrane-ER membrane | phosphatidylethanolamine (1-18:1, 2-16:1) [Golgi membrane] <=> phosphatidylethanolamine (1-18:1, 2-16:1) | cytoplasm | - | - | -
isa phosphatidylethanolamine for PE (1-18:1, 2-16:1) | phosphatidylethanolamine (1-18:1, 2-16:1) => 0.684211 phosphatidylethanolamine | cytoplasm | - | - | -
phosphatidylethanolamine (1-18:1, 2-16:1) transport, ER membrane-lipid particle | phosphatidylethanolamine (1-18:1, 2-16:1) (s_3189) <=> phosphatidylethanolamine (1-18:1, 2-16:1) (s_3708) | cytoplasm | - | - | -
PE phospholipase A2 (1-18:1, 2-16:1), lipid particle | H2O + phosphatidylethanolamine (1-18:1, 2-16:1) => H+ + palmitoleate + 1-acylglycerophosphoethanolamine (18:1) | cytoplasm | - | TGL4 | -
lysoPE (1-18:1) oleoyl-CoA acyltransferase, lipid particle | oleoyl-CoA + 1-acylglycerophosphoethanolamine (18:1) => CoA + phosphatidylethanolamine (1-18:1, 2-18:1) | cytoplasm | - | TGL3 | -
PE phospholipase A2 (1-18:1, 2-18:1), lipid particle | H2O + phosphatidylethanolamine (1-18:1, 2-18:1) => H+ + oleate + 1-acylglycerophosphoethanolamine (18:1) | cytoplasm | - | TGL4 | -
1-acylglycerophosphoethanolamine (18:1) transport, ER membrane-lipid particle | 1-acylglycerophosphoethanolamine (18:1) (s_3427) <=> 1-acylglycerophosphoethanolamine (18:1) (s_3691) | cytoplasm | - | - | -
phosphatidylethanolamine (1-18:1, 2-18:1) transport, ER membrane-lipid particle | phosphatidylethanolamine (1-18:1, 2-18:1) (s_3197) <=> phosphatidylethanolamine (1-18:1, 2-18:1) (s_3692) | cytoplasm | - | - | -
phosphatidylethanolamine (1-18:1, 2-16:1) transport, vacuolar membrane-ER membrane | phosphatidylethanolamine (1-18:1, 2-16:1) (s_3172) <=> phosphatidylethanolamine (1-18:1, 2-16:1) (s_3189) | cytoplasm | - | - | -
phosphatidylethanolamine (1-18:1, 2-16:1) transport, ER membrane-cell envelope | phosphatidylethanolamine (1-18:1, 2-16:1) (s_3189) <=> phosphatidylethanolamine (1-18:1, 2-16:1) (s_3471) | cytoplasm | - | - | -
PE phospholipase B (1-18:1, 2-16:1), cell envelope | H2O + phosphatidylethanolamine (1-18:1, 2-16:1) => H+ + palmitoleate + 1-acylglycerophosphoethanolamine (18:1) | cytoplasm | - | PLB2 or PLB1 | -
LPE phospholipase B (18:1), cell envelope | H2O + 1-acylglycerophosphoethanolamine (18:1) => H+ + oleate + sn-glycero-3-phosphoethanolamine | cytoplasm | - | PLB2 or PLB1 | -
PS decarboxylase (1-16:0, 2-18:1), Golgi membrane | H+ [Golgi membrane] + phosphatidyl-L-serine (1-16:0, 2-18:1) [Golgi membrane] => carbon dioxide [Golgi membrane] + phosphatidylethanolamine (1-16:0, 2-18:1) [Golgi membrane] | cytoplasm | - | PSD2 | -
phosphatidylethanolamine (1-16:0, 2-18:1) transport, Golgi membrane-ER membrane | phosphatidylethanolamine (1-16:0, 2-18:1) [Golgi membrane] <=> phosphatidylethanolamine (1-16:0, 2-18:1) | cytoplasm | - | - | -
PE methyltransferase (1-16:0, 2-18:1), ER membrane | S-adenosyl-L-methionine + phosphatidylethanolamine (1-16:0, 2-18:1) => H+ + S-adenosyl-L-homocysteine + phosphatidyl-N-methylethanolamine (1-16:0, 2-18:1) | cytoplasm | - | CHO2 or OPI3 | -
phosphatidyl-N-methylethanolamine methyltransferase (1-16:0, 2-18:1), ER membrane | S-adenosyl-L-methionine + phosphatidyl-N-methylethanolamine (1-16:0, 2-18:1) => H+ + S-adenosyl-L-homocysteine + phosphatidyl-N,N-dimethylethanolamine (1-16:0, 2-18:1) | cytoplasm | - | OPI3 | -
phosphatidyl-N,N-dimethylethanolamine methyltransferase (1-16:0, 2-18:1), ER membrane | S-adenosyl-L-methionine + phosphatidyl-N,N-dimethylethanolamine (1-16:0, 2-18:1) => H+ + S-adenosyl-L-homocysteine + phosphatidylcholine (1-16:0, 2-18:1) | cytoplasm | - | OPI3 | -
PC phospholipase B (1-16:0, 2-18:1), ER membrane | H2O + phosphatidylcholine (1-16:0, 2-18:1) => H+ + oleate + 1-acylglycerophosphocholine (16:0) | cytoplasm | - | NTE1 | -
LPC phospholipase B (16:0), ER membrane | H2O + 1-acylglycerophosphocholine (16:0) => H+ + palmitate + sn-glycero-3-phosphocholine | cytoplasm | - | NTE1 | -
isa phosphatidylcholine for PC (1-16:0, 2-18:1) | phosphatidylcholine (1-16:0, 2-18:1) => 0.7 phosphatidylcholine | cytoplasm | - | - | -
phosphatidylcholine (1-16:0, 2-18:1) transport, ER membrane-lipid particle | phosphatidylcholine (1-16:0, 2-18:1) (s_3211) <=> phosphatidylcholine (1-16:0, 2-18:1) (s_3701) | cytoplasm | - | - | -
PC phospholipase A2 (1-16:0, 2-18:1), lipid particle | H2O + phosphatidylcholine (1-16:0, 2-18:1) => H+ + oleate + 1-acylglycerophosphocholine (16:0) | cytoplasm | - | TGL4 | -
phosphatidylcholine (1-16:0, 2-18:1) transport, ER membrane-cell envelope | phosphatidylcholine (1-16:0, 2-18:1) (s_3211) <=> phosphatidylcholine (1-16:0, 2-18:1) (s_3458) | cytoplasm | - | - | -
PC phospholipase B (1-16:0, 2-18:1), cell envelope | H2O + phosphatidylcholine (1-16:0, 2-18:1) => H+ + 1-acylglycerophosphocholine (16:0) + oleate | cytoplasm | - | PLB1 | -
PC phospholipase D (1-16:0, 2-18:1), cell envelope | H2O + phosphatidylcholine (1-16:0, 2-18:1) => choline + H+ + phosphatidate (1-16:0, 2-18:1) | cytoplasm | - | SPO14 | -
phosphatidate (1-16:0, 2-18:1) transport, cell envelope-ER membrane | phosphatidate (1-16:0, 2-18:1) (s_3531) <=> phosphatidate (1-16:0, 2-18:1) (s_2955) | cytoplasm | - | - | -
CDP-diacylglycerol synthase (1-16:0, 2-18:1), ER membrane | H+ + phosphatidate (1-16:0, 2-18:1) + CTP <=> diphosphate + CDP-diacylglycerol (1-16:0, 2-18:1) | cytoplasm | - | CDS1 | -
PS synthase (1-16:0, 2-18:1), ER membrane | CDP-diacylglycerol (1-16:0, 2-18:1) + L-serine => H+ + CMP + phosphatidyl-L-serine (1-16:0, 2-18:1) | cytoplasm | - | CHO1 | -
isa phosphatidyl-L-serine for PS (1-16:0, 2-18:1) | phosphatidyl-L-serine (1-16:0, 2-18:1) => 0.689655 phosphatidyl-L-serine | cytoplasm | - | - | -
phosphatidyl-L-serine (1-16:0, 2-18:1) transport, ER membrane-mitochondrial membrane | phosphatidyl-L-serine (1-16:0, 2-18:1) (s_3113) <=> phosphatidyl-L-serine (1-16:0, 2-18:1) (s_3137) | cytoplasm | - | - | -
PS decarboxylase (1-16:0, 2-18:1), mitochondrial membrane | H+ + phosphatidyl-L-serine (1-16:0, 2-18:1) => CO2 + phosphatidylethanolamine (1-16:0, 2-18:1) | cytoplasm | - | PSD1 | -
phosphatidylethanolamine (1-16:0, 2-18:1) transport, mitochondrial membrane-ER membrane | phosphatidylethanolamine (1-16:0, 2-18:1) (s_3138) <=> phosphatidylethanolamine (1-16:0, 2-18:1) (s_3191) | cytoplasm | - | - | -
isa phosphatidylethanolamine for PE (1-16:0, 2-18:1) | phosphatidylethanolamine (1-16:0, 2-18:1) => 0.684211 phosphatidylethanolamine | cytoplasm | - | - | -
phosphatidylethanolamine (1-16:0, 2-18:1) transport, ER membrane-lipid particle | phosphatidylethanolamine (1-16:0, 2-18:1) (s_3191) <=> phosphatidylethanolamine (1-16:0, 2-18:1) (s_3686) | cytoplasm | - | - | -
PE phospholipase A2 (1-16:0, 2-18:1), lipid particle | H2O + phosphatidylethanolamine (1-16:0, 2-18:1) => H+ + oleate + 1-acylglycerophosphoethanolamine (16:0) | cytoplasm | - | TGL4 | -
lysoPE (1-16:0) oleoyl-CoA acyltransferase, lipid particle | oleoyl-CoA + 1-acylglycerophosphoethanolamine (16:0) => CoA + phosphatidylethanolamine (1-16:0, 2-18:1) | cytoplasm | - | TGL3 | -
1-acylglycerophosphoethanolamine (16:0) transport, ER membrane-lipid particle | 1-acylglycerophosphoethanolamine (16:0) (s_3424) <=> 1-acylglycerophosphoethanolamine (16:0) (s_3685) | cytoplasm | - | - | -
phosphatidylethanolamine (1-16:0, 2-18:1) transport, vacuolar membrane-ER membrane | phosphatidylethanolamine (1-16:0, 2-18:1) (s_3174) <=> phosphatidylethanolamine (1-16:0, 2-18:1) (s_3191) | cytoplasm | - | - | -
phosphatidylethanolamine (1-16:0, 2-18:1) transport, ER membrane-cell envelope | phosphatidylethanolamine (1-16:0, 2-18:1) (s_3191) <=> phosphatidylethanolamine (1-16:0, 2-18:1) (s_3473) | cytoplasm | - | - | -
PE phospholipase B (1-16:0, 2-18:1), cell envelope | H2O + phosphatidylethanolamine (1-16:0, 2-18:1) => H+ + oleate + 1-acylglycerophosphoethanolamine (16:0) | cytoplasm | - | PLB2 or PLB1 | -
LPE phospholipase B (16:0), cell envelope | H2O + 1-acylglycerophosphoethanolamine (16:0) => H+ + palmitate + sn-glycero-3-phosphoethanolamine | cytoplasm | - | PLB2 or PLB1 | -
phosphatidyl-L-serine (1-16:0, 2-18:1) transport, ER membrane-Golgi membrane | phosphatidyl-L-serine (1-16:0, 2-18:1) <=> phosphatidyl-L-serine (1-16:0, 2-18:1) [Golgi membrane] | cytoplasm | - | - | -
phosphatidyl-L-serine (1-16:0, 2-18:1) transport, ER membrane-vacuolar membrane | phosphatidyl-L-serine (1-16:0, 2-18:1) (s_3113) <=> phosphatidyl-L-serine (1-16:0, 2-18:1) (s_3173) | cytoplasm | - | - | -
PS decarboxylase (1-16:0, 2-18:1), vacuolar membrane | H+ + phosphatidyl-L-serine (1-16:0, 2-18:1) => CO2 + phosphatidylethanolamine (1-16:0, 2-18:1) | cytoplasm | - | PSD2 | -
phosphatidyl-L-serine (1-16:0, 2-18:1) transport, ER membrane-cell envelope | phosphatidyl-L-serine (1-16:0, 2-18:1) (s_3113) <=> phosphatidyl-L-serine (1-16:0, 2-18:1) (s_3486) | cytoplasm | - | - | -
PS phospholipase B (1-16:0, 2-18:1), cell envelope | H2O + phosphatidyl-L-serine (1-16:0, 2-18:1) => H+ + oleate + 1-acylglycerophosphoserine (16:0) | cytoplasm | - | PLB2 or PLB3 | -
LPS phospholipase B (16:0), cell envelope | H2O + 1-acylglycerophosphoserine (16:0) => H+ + palmitate + sn-glycero-3-phosphoserine | cytoplasm | - | PLB2 or PLB3 | -
PI synthase (1-16:0, 2-18:1), ER membrane | CDP-diacylglycerol (1-16:0, 2-18:1) + myo-inositol => H+ + CMP + 1-phosphatidyl-1D-myo-inositol (1-16:0, 2-18:1) | cytoplasm | - | PIS1 | -
1-phosphatidyl-1D-myo-inositol (1-16:0, 2-18:1) transport, cytoplasm-ER membrane | 1-phosphatidyl-1D-myo-inositol (1-16:0, 2-18:1) (s_3553) <=> 1-phosphatidyl-1D-myo-inositol (1-16:0, 2-18:1) (s_3122) | cytoplasm | - | - | -
1-phosphatidyl-1D-myo-inositol (1-16:0, 2-18:1) transport, ER membrane-Golgi membrane | 1-phosphatidyl-1D-myo-inositol (1-16:0, 2-18:1) <=> 1-phosphatidyl-1D-myo-inositol (1-16:0, 2-18:1) [Golgi membrane] | cytoplasm | - | - | -
phosphatidylinositol 4-kinase (1-16:0, 2-18:1), Golgi membrane | ATP [Golgi membrane] + 1-phosphatidyl-1D-myo-inositol (1-16:0, 2-18:1) [Golgi membrane] => H+ [Golgi membrane] + ADP [Golgi membrane] + 1-phosphatidyl-1D-myo-inositol 4-phosphate (1-16:0, 2-18:1) [Golgi membrane] | cytoplasm | - | FRQ1 and PIK1 | -
PS decarboxylase (1-16:1, 2-18:1), Golgi membrane | H+ [Golgi membrane] + phosphatidyl-L-serine (1-16:1, 2-18:1) [Golgi membrane] => carbon dioxide [Golgi membrane] + phosphatidylethanolamine (1-16:1, 2-18:1) [Golgi membrane] | cytoplasm | - | PSD2 | -
phosphatidylethanolamine (1-16:1, 2-18:1) transport, Golgi membrane-ER membrane | phosphatidylethanolamine (1-16:1, 2-18:1) [Golgi membrane] <=> phosphatidylethanolamine (1-16:1, 2-18:1) | cytoplasm | - | - | -
isa phosphatidylethanolamine for PE (1-16:1, 2-18:1) | phosphatidylethanolamine (1-16:1, 2-18:1) => 0.684211 phosphatidylethanolamine | cytoplasm | - | - | -
phosphatidylethanolamine (1-16:1, 2-18:1) transport, vacuolar membrane-ER membrane | phosphatidylethanolamine (1-16:1, 2-18:1) (s_3176) <=> phosphatidylethanolamine (1-16:1, 2-18:1) (s_3193) | cytoplasm | - | - | -
phosphatidylethanolamine (1-16:1, 2-18:1) transport, ER membrane-cell envelope | phosphatidylethanolamine (1-16:1, 2-18:1) (s_3193) <=> phosphatidylethanolamine (1-16:1, 2-18:1) (s_3474) | cytoplasm | - | - | -
PE phospholipase B (1-16:1, 2-18:1), cell envelope | H2O + phosphatidylethanolamine (1-16:1, 2-18:1) => H+ + oleate + 1-acylglycerophosphoethanolamine (16:1) | cytoplasm | - | PLB2 or PLB1 | -
PS decarboxylase (1-18:0, 2-18:1), Golgi membrane | H+ [Golgi membrane] + phosphatidyl-L-serine (1-18:0, 2-18:1) [Golgi membrane] => carbon dioxide [Golgi membrane] + phosphatidylethanolamine (1-18:0, 2-18:1) [Golgi membrane] | cytoplasm | - | PSD2 | -
phosphatidylethanolamine (1-18:0, 2-18:1) transport, Golgi membrane-ER membrane | phosphatidylethanolamine (1-18:0, 2-18:1) [Golgi membrane] <=> phosphatidylethanolamine (1-18:0, 2-18:1) | cytoplasm | - | - | -
PE methyltransferase (1-18:0, 2-18:1), ER membrane | S-adenosyl-L-methionine + phosphatidylethanolamine (1-18:0, 2-18:1) => H+ + S-adenosyl-L-homocysteine + phosphatidyl-N-methylethanolamine (1-18:0, 2-18:1) | cytoplasm | - | CHO2 or OPI3 | -
phosphatidyl-N-methylethanolamine methyltransferase (1-18:0, 2-18:1), ER membrane | S-adenosyl-L-methionine + phosphatidyl-N-methylethanolamine (1-18:0, 2-18:1) => H+ + S-adenosyl-L-homocysteine + phosphatidyl-N,N-dimethylethanolamine (1-18:0, 2-18:1) | cytoplasm | - | OPI3 | -
phosphatidyl-N,N-dimethylethanolamine methyltransferase (1-18:0, 2-18:1), ER membrane | S-adenosyl-L-methionine + phosphatidyl-N,N-dimethylethanolamine (1-18:0, 2-18:1) => H+ + S-adenosyl-L-homocysteine + phosphatidylcholine (1-18:0, 2-18:1) | cytoplasm | - | OPI3 | -
PC phospholipase B (1-18:0, 2-18:1), ER membrane | H2O + phosphatidylcholine (1-18:0, 2-18:1) => H+ + oleate + 1-acylglycerophosphocholine (18:0) | cytoplasm | - | NTE1 | -
isa phosphatidylcholine for PC (1-18:0, 2-18:1) | phosphatidylcholine (1-18:0, 2-18:1) => 0.733333 phosphatidylcholine | cytoplasm | - | - | -
phosphatidylcholine (1-18:0, 2-18:1) transport, ER membrane-lipid particle | phosphatidylcholine (1-18:0, 2-18:1) (s_3213) <=> phosphatidylcholine (1-18:0, 2-18:1) (s_3703) | cytoplasm | - | - | -
PC phospholipase A2 (1-18:0, 2-18:1), lipid particle | H2O + phosphatidylcholine (1-18:0, 2-18:1) => H+ + oleate + 1-acylglycerophosphocholine (18:0) | cytoplasm | - | TGL4 | -
phosphatidylcholine (1-18:0, 2-18:1) transport, ER membrane-cell envelope | phosphatidylcholine (1-18:0, 2-18:1) (s_3213) <=> phosphatidylcholine (1-18:0, 2-18:1) (s_3461) | cytoplasm | - | - | -
PC phospholipase B (1-18:0, 2-18:1), cell envelope | H2O + phosphatidylcholine (1-18:0, 2-18:1) => H+ + 1-acylglycerophosphocholine (18:0) + oleate | cytoplasm | - | PLB1 | -
PC phospholipase D (1-18:0, 2-18:1), cell envelope | H2O + phosphatidylcholine (1-18:0, 2-18:1) => choline + H+ + phosphatidate (1-18:0, 2-18:1) | cytoplasm | - | SPO14 | -
phosphatidate (1-18:0, 2-18:1) transport, cell envelope-ER membrane | phosphatidate (1-18:0, 2-18:1) (s_3533) <=> phosphatidate (1-18:0, 2-18:1) (s_2959) | cytoplasm | - | - | -
CDP-diacylglycerol synthase (1-18:0, 2-18:1), ER membrane | H+ + phosphatidate (1-18:0, 2-18:1) + CTP <=> diphosphate + CDP-diacylglycerol (1-18:0, 2-18:1) | cytoplasm | - | CDS1 | -
PS synthase (1-18:0, 2-18:1), ER membrane | CDP-diacylglycerol (1-18:0, 2-18:1) + L-serine => H+ + CMP + phosphatidyl-L-serine (1-18:0, 2-18:1) | cytoplasm | - | CHO1 | -
isa phosphatidyl-L-serine for PS (1-18:0, 2-18:1) | phosphatidyl-L-serine (1-18:0, 2-18:1) => 0.724138 phosphatidyl-L-serine | cytoplasm | - | - | -
phosphatidyl-L-serine (1-18:0, 2-18:1) transport, ER membrane-mitochondrial membrane | phosphatidyl-L-serine (1-18:0, 2-18:1) (s_3115) <=> phosphatidyl-L-serine (1-18:0, 2-18:1) (s_3141) | cytoplasm | - | - | -
PS decarboxylase (1-18:0, 2-18:1), mitochondrial membrane | H+ + phosphatidyl-L-serine (1-18:0, 2-18:1) => CO2 + phosphatidylethanolamine (1-18:0, 2-18:1) | cytoplasm | - | PSD1 | -
phosphatidylethanolamine (1-18:0, 2-18:1) transport, mitochondrial membrane-ER membrane | phosphatidylethanolamine (1-18:0, 2-18:1) (s_3142) <=> phosphatidylethanolamine (1-18:0, 2-18:1) (s_3195) | cytoplasm | - | - | -
isa phosphatidylethanolamine for PE (1-18:0, 2-18:1) | phosphatidylethanolamine (1-18:0, 2-18:1) => 0.719298 phosphatidylethanolamine | cytoplasm | - | - | -
phosphatidylethanolamine (1-18:0, 2-18:1) transport, vacuolar membrane-ER membrane | phosphatidylethanolamine (1-18:0, 2-18:1) (s_3178) <=> phosphatidylethanolamine (1-18:0, 2-18:1) (s_3195) | cytoplasm | - | - | -
phosphatidylethanolamine (1-18:0, 2-18:1) transport, ER membrane-cell envelope | phosphatidylethanolamine (1-18:0, 2-18:1) (s_3195) <=> phosphatidylethanolamine (1-18:0, 2-18:1) (s_3475) | cytoplasm | - | - | -
PE phospholipase B (1-18:0, 2-18:1), cell envelope | H2O + phosphatidylethanolamine (1-18:0, 2-18:1) => H+ + oleate + 1-acylglycerophosphoethanolamine (18:0) | cytoplasm | - | PLB2 or PLB1 | -
phosphatidyl-L-serine (1-18:0, 2-18:1) transport, ER membrane-Golgi membrane | phosphatidyl-L-serine (1-18:0, 2-18:1) <=> phosphatidyl-L-serine (1-18:0, 2-18:1) [Golgi membrane] | cytoplasm | - | - | -
phosphatidyl-L-serine (1-18:0, 2-18:1) transport, ER membrane-vacuolar membrane | phosphatidyl-L-serine (1-18:0, 2-18:1) (s_3115) <=> phosphatidyl-L-serine (1-18:0, 2-18:1) (s_3177) | cytoplasm | - | - | -
PS decarboxylase (1-18:0, 2-18:1), vacuolar membrane | H+ + phosphatidyl-L-serine (1-18:0, 2-18:1) => CO2 + phosphatidylethanolamine (1-18:0, 2-18:1) | cytoplasm | - | PSD2 | -
phosphatidyl-L-serine (1-18:0, 2-18:1) transport, ER membrane-cell envelope | phosphatidyl-L-serine (1-18:0, 2-18:1) (s_3115) <=> phosphatidyl-L-serine (1-18:0, 2-18:1) (s_3488) | cytoplasm | - | - | -
PS phospholipase B (1-18:0, 2-18:1), cell envelope | H2O + phosphatidyl-L-serine (1-18:0, 2-18:1) => H+ + oleate + 1-acylglycerophosphoserine (18:0) | cytoplasm | - | PLB2 or PLB3 | -
LPS phospholipase B (18:0), cell envelope | H2O + 1-acylglycerophosphoserine (18:0) => H+ + stearate + sn-glycero-3-phosphoserine | cytoplasm | - | PLB2 or PLB3 | -
PI synthase (1-18:0, 2-18:1), ER membrane | CDP-diacylglycerol (1-18:0, 2-18:1) + myo-inositol => H+ + CMP + 1-phosphatidyl-1D-myo-inositol (1-18:0, 2-18:1) | cytoplasm | - | PIS1 | -
lysoPI acyltransferase (1-18:0, 2-18:1), ER membrane | stearoyl-CoA + sn-2-acyl-1-lysophosphatidylinositol (18:1) <=> CoA + 1-phosphatidyl-1D-myo-inositol (1-18:0, 2-18:1) | cytoplasm | - | CST26 | -
1-phosphatidyl-1D-myo-inositol (1-18:0, 2-18:1) transport, cytoplasm-ER membrane | 1-phosphatidyl-1D-myo-inositol (1-18:0, 2-18:1) (s_3557) <=> 1-phosphatidyl-1D-myo-inositol (1-18:0, 2-18:1) (s_3124) | cytoplasm | - | - | -
1-phosphatidyl-1D-myo-inositol (1-18:0, 2-18:1) transport, ER membrane-Golgi membrane | 1-phosphatidyl-1D-myo-inositol (1-18:0, 2-18:1) <=> 1-phosphatidyl-1D-myo-inositol (1-18:0, 2-18:1) [Golgi membrane] | cytoplasm | - | - | -
phosphatidylinositol 4-kinase (1-18:0, 2-18:1), Golgi membrane | ATP [Golgi membrane] + 1-phosphatidyl-1D-myo-inositol (1-18:0, 2-18:1) [Golgi membrane] => H+ [Golgi membrane] + ADP [Golgi membrane] + 1-phosphatidyl-1D-myo-inositol 4-phosphate (1-18:0, 2-18:1) [Golgi membrane] | cytoplasm | - | FRQ1 and PIK1 | -
PS decarboxylase (1-18:1, 2-18:1), Golgi membrane | H+ [Golgi membrane] + phosphatidyl-L-serine (1-18:1, 2-18:1) [Golgi membrane] => carbon dioxide [Golgi membrane] + phosphatidylethanolamine (1-18:1, 2-18:1) [Golgi membrane] | cytoplasm | - | PSD2 | -
phosphatidylethanolamine (1-18:1, 2-18:1) transport, Golgi membrane-ER membrane | phosphatidylethanolamine (1-18:1, 2-18:1) [Golgi membrane] <=> phosphatidylethanolamine (1-18:1, 2-18:1) | cytoplasm | - | - | -
PE methyltransferase (1-18:1, 2-18:1), ER membrane | S-adenosyl-L-methionine + phosphatidylethanolamine (1-18:1, 2-18:1) => H+ + S-adenosyl-L-homocysteine + phosphatidyl-N-methylethanolamine (1-18:1, 2-18:1) | cytoplasm | - | CHO2 or OPI3 | -